Beta-alanine metabolism in Clostridioides difficile 6503
Subsystem of AGORA2 Clostridioides difficile 6503, a genome-scale metabolic model of Clostridioides difficile 6503, version 2.01. It holds 8 reactions and 16 genes.

reaction | equation | compartment | EC | gene rule | PMID
2,3-diaminopropanoate ammonia-lyase | 2,3-diaminopropionate + H2O <-> 2 Ammonium + Pyruvate | cytosol | - | ilvA [WP_009890721.1] | -
N-(D-1-carboxyethyl)-beta-alanine:NAD+ oxidoreductase(beta-alanine-forming) | beta-Alanopine + H2O + NAD+ <-> beta-alanine + H+ + NADH + Pyruvate | cytosol | - | CDF6503_RS0111290 or WP_038811077.1 or WP_038811297.1 | -
beta-Alanyl-N(pai)-methyl-L-histidine hydrolase | Anserine + H2O <-> 3-Methylhistidine + beta-alanine | cytosol | - | WP_003430749.1 or WP_038810026.1 | -
N-Acetyl-beta-alanine amidohydrolase | H2O + N-Acetyl-beta-alanine <-> Acetate + beta-alanine | cytosol | - | WP_038810697.1 or WP_077710605.1 or CDF6503_RS0107085 or CDF6503_RS0107755 | -
Aminobutyraldehyde Dehydrogenase | 4-Aminobutanal + H2O + NAD+ -> 4-Aminobutanoate + 2 H+ + NADH | cytosol | 1.2.1.-, 1.2.1.19, 1.2.1.3 | (CDF6503_RS0117750 or WP_038812150.1) or (KNZ77_RS16025 [WP_003422061.1] or CDF6503_RS0104270) | -
4-Aminobutyraldehyde:nad[c]+ oxidoreductase | 4-Aminobutanal + H2O + NADP+ <-> 4-Aminobutanoate + 2 H+ + NADPH | cytosol | 1.2.1.3 | CDF6503_RS0117750 or WP_038812150.1 | -
beta-Alanyl-CoA cmmonia-lyase | beta-Alanyl-CoA <-> H+ + Ammonium + acryloyl-CoA(4-) | cytosol | - | WP_021388104.1 or CDF6503_RS0101705 | -
Beta-Aminopropion Aldehyde:NAD+ Oxidoreductase | beta-Aminopropion aldehyde + H2O + NAD+ -> beta-alanine + 2 H+ + NADH | cytosol | - | CDF6503_RS0117750 or WP_038812150.1 | -

Genes: ilvA, CDF6503_RS0117750, WP_038812150.1, KNZ77_RS16025, CDF6503_RS0104270, WP_021388104.1, CDF6503_RS0101705, WP_003430749.1, WP_038810026.1, CDF6503_RS0111290, WP_038811077.1, WP_038811297.1, WP_038810697.1, WP_077710605.1, CDF6503_RS0107085, CDF6503_RS0107755